Cardiolipin Biosynthesis CL(18:2(9Z,11Z)/18:2(9Z,12Z)/18:2(9Z,11Z)/20:4(5Z,8Z,11Z,14Z)) (SMP0294162, PW299789)

Organism: Mus musculus
Category: Metabolite Pathway / Metabolic
Propagated by homology from SMP0216577

Description
Cardiolipin (CL) is an important component of the inner mitochondrial membrane where it constitutes about 20% of the total lipid composition. It is essential for the optimal function of numerous enzymes that are involved in mitochondrial energy metabolism (Wikipedia). Cardiolipin biosynthesis occurs mainly in the mitochondria, but there also exists an alternative synthesis route for CDP-diacylglycerol that takes place in the endoplasmic reticulum. This second route may supplement this pathway. All membrane-localized enzymes are coloured dark green in the image. First, dihydroxyacetone phosphate (or glycerone phosphate) from glycolysis is used by the cytosolic enzyme glycerol-3-phosphate dehydrogenase [NAD(+)] to synthesize sn-glycerol 3-phosphate. Second, the mitochondrial outer membrane enzyme glycerol-3-phosphate acyltransferase esterifies an acyl-group to the sn-1 position of sn-glycerol 3-phosphate to form 1-acyl-sn-glycerol 3-phosphate (lysophosphatidic acid or LPA). Third, the enzyme 1-acyl-sn-glycerol-3-phosphate acyltransferase converts LPA into phosphatidic acid (PA or 1,2-diacyl-sn-glycerol 3-phosphate) by esterifying an acyl-group to the sn-2 position of the glycerol backbone. PA is then transferred to the inner mitochondrial membrane to continue cardiolipin synthesis. Fourth, magnesium-dependent phosphatidate cytidylyltransferase catalyzes the conversion of PA into CDP-diacylglycerol. Fifth, CDP-diacylglycerol--glycerol-3-phosphate 3-phosphatidyltransferase synthesizes phosphatidylglycerophosphate (PGP). Sixth, phosphatidylglycerophosphatase and protein-tyrosine phosphatase dephosphorylates PGP to form phosphatidylglycerol (PG). Last, cardiolipin synthase catalyzes the synthesis of cardiolipin by transferring a phosphatidyl group from a second CDP-diacylglycerol to PG. It requires a divalent metal cation cofactor.

References
PMID 3027100, PMID 3755721, PMID 3015943, PMID 1721057, PMID 16682971, PMID 16141072